1235997.0 (lanl/friendlyNets): Terpenoid backbone biosynthesis
Organism: Hydrobacter penzbergensis
13 reactions and 9 genes.
The model file names no subsystems; reactions are grouped by the subsystem or pathway that their identifiers have in BiGG, VMH, KEGG or MetaCyc, so a group may be only a fragment of its pathway.

1. 1-Deoxy-D-xylulose-5-phosphate isomeroreductase, EC 1.1.1.267
   2-C-methyl-D-erythritol4-phosphate + NADP ⇌ NADPH + H+ + 1-deoxy-D-xylulose5-phosphate  (cytosol)
   Genes: SDX03781.1

2. CTP: 2-C-Methyl-D-erythritol 4-phosphate cytidylyltransferase, EC 2.7.7.60
   CTP + 2-C-methyl-D-erythritol4-phosphate → PPi + 4--cytidine5-diphospho-2-C-methyl-D-erythritol  (cytosol)
   Genes: SDX27665.1

3. ATP:4-(Cytidine 5'-diphospho)-2-C-methyl-D-erythritol 2-phosphotransferase, EC 2.7.1.148
   4--cytidine5-diphospho-2-C-methyl-D-erythritol + ATP → ADP + H+ + 2-phospho-4--cytidine5-diphospho-2-C-methyl-D-erythritol  (cytosol)
   Genes: SDW09965.1

4. 2-Phospho-4-(cytidine 5'-diphospho)-2-C-methyl-D-erythritol CMP-lyase (cyclizing), EC 4.6.1.12
   2-phospho-4--cytidine5-diphospho-2-C-methyl-D-erythritol ⇌ 2-C-methyl-D-erythritol2-4-cyclodiphosphate + CMP  (cytosol)
   Genes: SDW87105.1

5. (E)-4-hydroxy-3-methylbut-2-en-1-yl-diphosphate:oxidized ferredoxinoxidoreductase (hydrating), EC 1.17.7.1
   2 H+ + 2-C-methyl-D-erythritol2-4-cyclodiphosphate + 2 Reducedferredoxin → H2O + 1-Hydroxy-2-methyl-2-butenyl 4-diphosphate + 2 Oxidizedferredoxin  (cytosol)

6. 1-hydroxy-2-methyl-2-(E)-butenyl 4-diphosphate reductase (dmpp), EC 1.17.1.2
   1-Hydroxy-2-methyl-2-butenyl 4-diphosphate + NADH + H+ → H2O + NAD + DMAPP  (cytosol)
   Genes: SDX68060.1

7. Isopentenyl-diphosphate delta3-delta2-isomerase, EC 5.3.3.2
   Isopentenyldiphosphate ⇌ DMAPP  (cytosol)
   Genes: SDX05021.1 or SDX43640.1

8. Dimethylallyl-diphosphate:isopentenyl-diphosphate, EC 2.5.1.1
   Isopentenyldiphosphate + DMAPP → Geranyldiphosphate + PPi + H+  (cytosol)

9. Geranyl-diphosphate:isopentenyl-diphosphate geranyltrans-transferase, EC 2.5.1.10
   Isopentenyldiphosphate + Geranyldiphosphate → PPi + H+ + Farnesyldiphosphate  (cytosol)

10. trans,trans-Farnesyl-diphosphate:isopentenyl-diphosphate farnesyltranstransferase, EC 2.5.1.29
   Isopentenyldiphosphate + Farnesyldiphosphate → Geranylgeranyl diphosphate + PPi + H+  (cytosol)
   Genes: SDX21134.1 or SDX00475.1

11. (2E,6E)-farnesyl-diphosphate:isopentenyl-diphosphate farnesyltranstransferase (adding 4 isopentenyl units), EC 2.5.1.30
   4 Isopentenyldiphosphate + Farnesyldiphosphate → 4 PPi + 4 H+ + all-trans-Heptaprenyl diphosphate  (cytosol)

12. isopentenyl-diphosphate:NAD(P)+ oxidoreductase, EC 1.17.1.2
   NADPH + H+ + 1-Hydroxy-2-methyl-2-butenyl 4-diphosphate → H2O + NADP + Isopentenyldiphosphate  (cytosol)
   Genes: SDX68060.1

13. (2E,6E)-farnesyl-diphosphate:isopentenyl-diphosphate cistransferase (adding 8 isopentenyl units), EC 2.5.1.31
   7 Isopentenyldiphosphate + trans,trans,cis-Geranylgeranyl diphosphate → 7 PPi + 7 H+ + Bactoprenyl diphosphate  (cytosol)

Genes: SDX21134.1, SDX00475.1, SDX03781.1, SDX05021.1, SDX43640.1, SDW87105.1, SDW09965.1, SDX68060.1, SDX27665.1